Organism: Mus musculus
Category: Metabolic

## Description
A triglyceride (TG, triacylglycerol, TAG, or triacylglyceride) is an ester derived from glycerol and three fatty acids. Triglycerides are the main constituents of body fat in humans and other animals, as well as vegetable fat. They are also present in the blood to enable the bidirectional transference of adipose fat and blood glucose from the liver, and are a major component of human skin oils (Wikipedia). De novo biosynthesis of triglycerides is also known as the phosphatidic acid pathway, and it is mainly associated with the liver and adipose tissue. All membrane-localized enzymes are coloured dark green in the image. First, dihydroxyacetone phosphate (or glycerone phosphate) from glycolysis is used by the cytosolic enzyme glycerol-3-phosphate dehydrogenase [NAD(+)] to synthesize sn-glycerol 3-phosphate. Second, the mitochondrial outer membrane enzyme glycerol-3-phosphate acyltransferase esterifies an acyl-group to the sn-1 position of sn-glycerol 3-phosphate to form 1-acyl-sn-glycerol 3-phosphate (lysophosphatidic acid or LPA). The next three steps are localized to the endoplasmic reticulum membrane. The enzyme 1-acyl-sn-glycerol-3-phosphate acyltransferase converts LPA into phosphatidic acid (1,2-diacyl-sn-glycerol 3-phosphate) by esterifying an acyl-group to the sn-2 position of the glycerol backbone. Next, magnesium-dependent phosphatidate phosphatase catalyzes the conversion of phosphatidic acid into diacylglycerol. Last, the enzyme diacylglycerol O-acyltransferase synthesizes triacylglycerol from diacylglycerol and a fatty acyl-CoA.

## Reactions
1. NADH + Dihydroxyacetone phosphate + Hydrogen Ion => NAD + Glycerol 3-phosphate; enzyme: Glycerol-3-phosphate dehydrogenase [NAD(+)], cytoplasmic (Gpd1)
2. Eicosanoyl-CoA + Glycerol 3-phosphate => Coenzyme A + LPA(20:0/0:0); enzyme: Glycerol-3-phosphate acyltransferase 1, mitochondrial (Gpam)
3. Transport: LPA(20:0/0:0) [Mitochondrial Outer Membrane] => LPA(20:0/0:0) [Endoplasmic Reticulum Membrane]
4. LPA(20:0/0:0) + Pentadecanoyl-CoA => Coenzyme A + PA(20:0/15:0); enzyme: 1-acyl-sn-glycerol-3-phosphate acyltransferase beta (Agpat2)
5. Water + PA(20:0/15:0) => DG(20:0/15:0/0:0) + Phosphate; enzyme: Phosphatidate phosphatase LPIN1 (Lpin1)
6. Anteisotridecanoyl-CoA + DG(20:0/15:0/0:0) => Coenzyme A + TG(20:0/15:0/a-13:0); enzyme: Diacylglycerol O-acyltransferase 1 (Dgat1)

## Linked pathways
Glycolysis via Dihydroxyacetone phosphate

## Proteins
Diacylglycerol O-acyltransferase 1 (Dgat1, Q9Z2A7); Glycerol-3-phosphate acyltransferase 1, mitochondrial (Gpam, Q61586); Phosphatidate phosphatase LPIN1 (Lpin1, Q91ZP3); 1-acyl-sn-glycerol-3-phosphate acyltransferase beta (Agpat2, Q8K3K7); Glycerol-3-phosphate dehydrogenase [NAD(+)], cytoplasmic (Gpd1, P13707)

## Metabolites
Anteisotridecanoyl-CoA; Coenzyme A; DG(20:0/15:0/0:0); Dihydroxyacetone phosphate; Eicosanoyl-CoA; Glycerol 3-phosphate; Hydrogen Ion; LPA(20:0/0:0); NAD; NADH; PA(20:0/15:0); Pentadecanoyl-CoA; Phosphate; TG(20:0/15:0/a-13:0); Water

Pathway: De Novo Triacylglycerol Biosynthesis TG(20:0/15:0/a-13:0) (SMP0101825, PW102865)